One subsystem of The Consensus Genome-Scale Metabolic Model of Yeast (hongzhonglu/digital_cell_course), a genome-scale metabolic model of Saccharomyces cerevisiae S288C: 6 reactions and 1 gene.

reaction | equation | compartment | EC | gene rule | PMID
leukotriene A4 hydrolase | H2O + leukotriene A4 <-> (5S,6S)-di-HETE | cytoplasm | 3.3.2.6 | LAP2 | 11601994
leukotriene A4 hydrolase | H2O + leukotriene A4 <-> (5S,6S)-di-HETE | nucleus | 3.3.2.6 | LAP2 | 11601994
leukotriene A4 hydrolase | H2O + leukotriene A4 <-> Delta(6)-trans,Delta(8)-cis-leukotriene B4 | cytoplasm | 3.3.2.6 | LAP2 | 11601994
leukotriene A4 hydrolase | H2O + leukotriene A4 <-> Delta(6)-trans,Delta(8)-cis-leukotriene B4 | nucleus | 3.3.2.6 | LAP2 | 11601994
leukotriene A4 hydrolase | H2O + leukotriene A4 <-> leukotriene B4 | cytoplasm | 3.3.2.6 | LAP2 | 11601994
leukotriene A4 hydrolase | H2O + leukotriene A4 <-> leukotriene B4 | nucleus | 3.3.2.6 | LAP2 | 11601994

Subsystem: Arachidonic acid metabolism